One subsystem of WT (anicetdji/metabolic-modelling), a genome-scale metabolic model of Escherichia coli str. K-12 substr. MG1655: 4 reactions and 2 genes.
The model file names no subsystems; reactions are grouped by the subsystem or pathway that their identifiers have in BiGG, VMH, KEGG or MetaCyc, so a group may be only a fragment of its pathway.

reaction | equation | compartment | EC | gene rule | PMID
ATP maintenance requirement | ATP + H2O → ADP + H+ + Phosphate | cytosol | 3.6.1.15, 3.6.1.3, 3.6.1.5 | - | -
E. coli biomass objective function (iML1515) - WT - with 75.37 GAM estimate | 0.000223 10-Formyltetrahydrofolate [cytosol] + 0.000223 2-Demethylmenaquinol 8 [cytosol] + 2.5e-05 [2Fe-2S] iron-sulfur cluster [cytosol] + 0.000248 [4Fe-4S] iron-sulfur cluster [cytosol] + 0.000223 5-Methyltetrahydrofolate [cytosol] + 0.000279 Acetyl-CoA [cytosol] + 0.000223 Adenosylcobalamin [cytosol] + 0.499149 L-Alanine [cytosol] + 0.000223 S-Adenosyl-L-methionine [cytosol] + 0.28742 L-Arginine [cytosol] + 0.234232 L-Asparagine [cytosol] + 0.234232 L-Aspartate [cytosol] + 75.5522 ATP [cytosol] + 2e-06 Biotin [cytosol] + 0.004952 Calcium [cytosol] + 0.000223 Chorismate [cytosol] + 0.004952 Chloride [cytosol] + 0.002944 Cardiolipin (tetrahexadecanoyl, n-C16:0) [periplasm] + 0.00229 Cardiolipin (tetrahexadec-9-enoyl, n-C16:1) [periplasm] + 0.00118 Cardiolipin (tetraoctadec-11-enoyl, n-C18:1) [periplasm] + 0.000168 Coenzyme A [cytosol] + 2.4e-05 Co2+ [cytosol] + 0.008151 Core oligosaccharide lipid A [extracellular space] + 0.129799 CTP [cytosol] + 0.000674 Copper [cytosol] + 0.088988 L-Cysteine [cytosol] + 0.024805 DATP [cytosol] + 0.025612 DCTP [cytosol] + 0.025612 DGTP [cytosol] + 0.024805 DTTP [cytosol] + 0.000223 Enterochelin [cytosol] + 0.000223 Flavin adenine dinucleotide oxidized [cytosol] + 0.006388 Fe2+ [cytosol] + 0.007428 Fe3+ [cytosol] + 0.255712 L-Glutamine [cytosol] + 0.255712 L-Glutamate [cytosol] + 0.595297 Glycine [cytosol] + 0.154187 Glycogen [cytosol] + 0.000223 Reduced glutathione [cytosol] + 0.209121 GTP [cytosol] + 70.0288 H2O [cytosol] + 0.000223 Heme O [cytosol] + 0.092056 L-Histidine [cytosol] + 0.282306 L-Isoleucine [cytosol] + 0.18569 Potassium [cytosol] + 0.437778 L-Leucine [cytosol] + 3e-06 Lipoate (protein bound) [cytosol] + 0.333448 L-Lysine [cytosol] + 3.1e-05 Malonyl CoA [cytosol] + 0.149336 L-Methionine [cytosol] + 0.008253 Magnesium [cytosol] + 0.000223 5,10-Methylenetetrahydrofolate [cytosol] + 0.000658 Manganese [cytosol] + 7e-06 Molybdate [cytosol] + 7e-06 Molybdopterin cytosine dinucleotide [cytosol] + 7e-06 Molybdopterin guanine dinucleotide [cytosol] + 0.000223 Menaquinol 8 [cytosol] + 0.001345 Two linked disacharide tripeptide murein units (uncrosslinked, middle of chain) [periplasm] + 0.000605 Two disacharide linked murein units, tripeptide crosslinked tetrapeptide (A2pm->D-ala) (middle of chain) [periplasm] + 0.005381 Two linked disacharide tetrapeptide murein units (uncrosslinked, middle of chain) [periplasm] + 0.005448 Two disacharide linked murein units, tetrapeptide corsslinked tetrapeptide (A2pm->D-ala) (middle of chain) [periplasm] + 0.000673 Three disacharide linked murein units (tetrapeptide crosslinked tetrapeptide (A2pm->D-ala) & tetrapeptide corsslinked tetrapeptide (A2pm->D-ala)) (middle of chain) [periplasm] + 0.001787 Nicotinamide adenine dinucleotide [cytosol] + 4.5e-05 Nicotinamide adenine dinucleotide - reduced [cytosol] + 0.000112 Nicotinamide adenine dinucleotide phosphate [cytosol] + 0.000335 Nicotinamide adenine dinucleotide phosphate - reduced [cytosol] + 0.012379 Ammonium [cytosol] + 0.000307 Nickel [cytosol] + 0.044164 Phosphatidylethanolamine (dihexadecanoyl, n-C16:0) [periplasm] + 0.03435 Phosphatidylethanolamine (dihexadec-9enoyl, n-C16:1) [periplasm] + 0.017704 Phosphatidylethanolamine (dioctadec-11-enoyl, n-C18:1) [periplasm] + 0.010599 Phosphatidylglycerol (dihexadecanoyl, n-C16:0) [periplasm] + 0.008244 Phosphatidylglycerol (dihexadec-9-enoyl, n-C16:1) [periplasm] + 0.004249 Phosphatidylglycerol (dioctadec-11-enoyl, n-C18:1) [periplasm] + 0.180021 L-Phenylalanine [cytosol] + 0.000223 Protoheme [cytosol] + 0.214798 L-Proline [cytosol] + 0.03327 Putrescine [cytosol] + 0.000223 Pyridoxal 5'-phosphate [cytosol] + 0.000223 Ubiquinol-8 [cytosol] + 0.000223 Riboflavin [cytosol] + 0.209684 L-Serine [cytosol] + 0.000223 Siroheme [cytosol] + 0.004126 Sulfate [cytosol] + 0.006744 Spermidine [cytosol] + 9.8e-05 Succinyl-CoA [cytosol] + 0.000223 5,6,7,8-Tetrahydrofolate [cytosol] + 0.000223 Thiamine diphosphate [cytosol] + 0.246506 L-Threonine [cytosol] + 0.055234 L-Tryptophan [cytosol] + 0.133993 L-Tyrosine [cytosol] + 5.5e-05 Undecaprenyl diphosphate [cytosol] + 0.140101 UTP [cytosol] + 0.411184 L-Valine [cytosol] + 0.000324 Zinc [cytosol] → 75.3772 ADP [cytosol] + 75.3772 H+ [cytosol] + 75.3732 Phosphate [cytosol] + 0.749831 Diphosphate [cytosol] | several | - | - | -
E. coli biomass objective function (iML1515) - core - with 75.37 GAM estimate | 0.000223 10-Formyltetrahydrofolate [cytosol] + 2.6e-05 [2Fe-2S] iron-sulfur cluster [cytosol] + 0.000223 2-Octaprenyl-6-hydroxyphenol [cytosol] + 0.00026 [4Fe-4S] iron-sulfur cluster [cytosol] + 0.513689 L-Alanine [cytosol] + 0.000223 S-Adenosyl-L-methionine [cytosol] + 0.295792 L-Arginine [cytosol] + 0.241055 L-Asparagine [cytosol] + 0.241055 L-Aspartate [cytosol] + 75.5522 ATP [cytosol] + 2e-06 Biotin [cytosol] + 0.005205 Calcium [cytosol] + 0.005205 Chloride [cytosol] + 0.000576 Coenzyme A [cytosol] + 2.5e-05 Co2+ [cytosol] + 0.133508 CTP [cytosol] + 0.000709 Copper [cytosol] + 0.09158 L-Cysteine [cytosol] + 0.026166 DATP [cytosol] + 0.027017 DCTP [cytosol] + 0.027017 DGTP [cytosol] + 0.026166 DTTP [cytosol] + 0.000223 Flavin adenine dinucleotide oxidized [cytosol] + 0.006715 Fe2+ [cytosol] + 0.007808 Fe3+ [cytosol] + 0.26316 L-Glutamine [cytosol] + 0.26316 L-Glutamate [cytosol] + 0.612638 Glycine [cytosol] + 0.215096 GTP [cytosol] + 70.0288 H2O [cytosol] + 0.094738 L-Histidine [cytosol] + 0.290529 L-Isoleucine [cytosol] + 0.195193 Potassium [cytosol] + 0.019456 KDO(2)-lipid IV(A) [extracellular space] + 0.450531 L-Leucine [cytosol] + 0.343161 L-Lysine [cytosol] + 0.153686 L-Methionine [cytosol] + 0.008675 Magnesium [cytosol] + 0.000223 5,10-Methylenetetrahydrofolate [cytosol] + 0.000691 Manganese [cytosol] + 7e-06 Molybdate [cytosol] + 0.013894 Two disacharide linked murein units, pentapeptide crosslinked tetrapeptide (A2pm->D-ala) (middle of chain) [periplasm] + 0.001831 Nicotinamide adenine dinucleotide [cytosol] + 0.000447 Nicotinamide adenine dinucleotide phosphate [cytosol] + 0.013013 Ammonium [cytosol] + 0.000323 Nickel [cytosol] + 0.063814 Phosphatidylethanolamine (dihexadecanoyl, n-C16:0) [periplasm] + 0.075214 Phosphatidylethanolamine (dihexadec-9enoyl, n-C16:1) [periplasm] + 0.185265 L-Phenylalanine [cytosol] + 0.000223 Protoheme [cytosol] + 0.221055 L-Proline [cytosol] + 0.000223 Pyridoxal 5'-phosphate [cytosol] + 0.000223 Riboflavin [cytosol] + 0.215792 L-Serine [cytosol] + 0.000223 Siroheme [cytosol] + 0.004338 Sulfate [cytosol] + 9.8e-05 Succinyl-CoA [cytosol] + 0.000223 5,6,7,8-Tetrahydrofolate [cytosol] + 0.000223 Thiamine diphosphate [cytosol] + 0.253687 L-Threonine [cytosol] + 0.056843 L-Tryptophan [cytosol] + 0.137896 L-Tyrosine [cytosol] + 5.5e-05 Undecaprenyl diphosphate [cytosol] + 0.144104 UTP [cytosol] + 0.423162 L-Valine [cytosol] + 0.000341 Zinc [cytosol] → 75.3772 ADP [cytosol] + 75.3772 H+ [cytosol] + 75.3732 Phosphate [cytosol] + 0.773903 Diphosphate [cytosol] | several | - | - | -
Nucleoside-triphosphatase (ATP) | ATP + H2O → ADP + H+ + Phosphate | cytosol | 3.6.1.15, 3.6.1.3, 3.6.1.5 | hscC [b0650] or rsgA [b4161] | -

Genes: hscC, rsgA

Subsystem: Biomass and maintenance functions